1912896.5 (emmamglass/ProbioticsAndWomensHealth): Peptidoglycan biosynthesis
Organism: Bacteroides ovatus
8 reactions and 10 genes.
The model file names no subsystems; reactions are grouped by the subsystem or pathway that their identifiers have in BiGG, VMH, KEGG or MetaCyc, so a group may be only a fragment of its pathway.
Identifiers like boa:Bovatus_03769 are KEGG genes, often of other species, which seem to stand in for this genome's matching genes.

reaction | equation | compartment | EC | gene rule | PMID
rxn03140_c: Udp-N-Acetylmuramoyl-L-Alanyl-D-Glutamyl-L-Lysine:Alanyl-D-Alanine Ligase (Adp-Forming) | UDP-N-acetylmuramoyl-L-alanyl-D-glutamyl-L-lysine + ATP + Ala-Ala <-> UDP-N-acetylmuramoyl-L-alanyl-D-glutamyl-L-lysyl-D-alanyl-D-alanine + ADP + Phosphate + H+ | cytosol | 6.3.2.10 | boa:Bovatus_03769 or dsf:UWK_01734 or hmo:HM1_1592 or net:Neut_0908 or mmc:Mmcs_4665 | -
rxn03901_c: Undecaprenyl-diphosphate phosphohydrolase | Bactoprenyl diphosphate + H2O -> Phosphate + 2 H+ + Undecaprenylphosphate | cytosol | 3.6.1.27 | boa:Bovatus_03295 or boa:Bovatus_01912 | -
rxn03903_c: Udpmurac(Oyl-L-Ala-D-Gamma-Glu-L-Lys-D-Ala-D-Ala):Undecaprenyl-Phosphate Phospho-N-Acetylmuramoyl-Pentapeptide-Transferase | UDPMurAc(oyl-L-Ala-D-gamma-Glu-L-Lys-D-Ala-D-Ala) + Undecaprenylphosphate <-> MurAc(oyl-L-Ala-D-gamma-Glu-L-Lys-D-Ala-D-Ala)-diphospho- undecaprenol + UMP | cytosol | 2.7.8.13 | boa:Bovatus_03586 | -
rxn03904_c: Udp-N-Acetylmuramoyl-L-Alanyl-Gamma-D-Glutamyl-Meso-2,6-Diaminopimeloyl-D-Alanyl-D-Alanine:Undecaprenyl-Phosphate Phospho-N-Acetylmuramoyl-Pentapeptide-Transferase | Undecaprenylphosphate + UDP-N-acetylmuramoyl-L-alanyl-D-glutamyl-6-carboxy-L-lysyl-D-alanyl- D-alanine <-> UMP + Undecaprenyl-diphospho-N-acetylmuramoyl-L-alanyl-D-glutamyl-meso-2-6-diaminopimeloyl-D-alanyl-D-alanine | cytosol | 2.7.8.13 | boa:Bovatus_03586 | -
rxn03408_c: Udp-N-Acetyl-D-Glucosamine:Undecaprenyl-Diphospho-N-Acetylmuramoyl-L-Alanyl-Gamma-D-Glutamyl-Meso-2,6-Diaminopimeloyl-D-Alanyl-D-Alanine 4-Beta-N-Acetylglucosaminlytransferase | Undecaprenyl-diphospho-N-acetylmuramoyl-L-alanyl-D-glutamyl-meso-2-6-diaminopimeloyl-D-alanyl-D-alanine + UDP-N-acetylglucosamine <-> Undecaprenyl-diphospho-N-acetylmuramoyl--N-acetylglucosamine-L-ala-D-glu-meso-2-6-diaminopimeloyl-D-ala-D-ala + UDP | cytosol | 2.4.1.227 | boa:Bovatus_03583 or lxy:O159_16300 | -
rxn03933_c: Udp-N-Acetyl-D-Glucosamine:N-Acetyl-Alpha-D-Muramyl(Oyl-L-Ala-Gamma-D-Glu-L-Lys-D-Ala-D-Ala)-Diphosphoundecaprenol 4-Beta-N-Acetylglucosaminlytransferase | MurAc(oyl-L-Ala-D-gamma-Glu-L-Lys-D-Ala-D-Ala)-diphospho- undecaprenol + UDP-N-acetylglucosamine <-> Undecaprenyl-diphospho-N-acetylmuramoyl-(N-acetylglucosamine)-L-alanyl-gamma-D-glutamyl-L-lysyl-D-alanyl-D-alanine + UDP | cytosol | 2.4.1.227 | boa:Bovatus_03583 or lxy:O159_16300 | -
rxn02010_c: UDP-N-acetylmuramoyl-L-alanyl-D-glutamate:L-lysine ligase | ATP + L-Lysine + UDP-N-acetylmuramoyl-L-alanyl-D-glutamate -> UDP-N-acetylmuramoyl-L-alanyl-gamma-D-glutamyl-L-lysine + ADP + Phosphate + H+ | cytosol | 6.3.2.7 | - | -
rxn03141_c: UDP-N-acetylmuramoyl-L-alanyl-D-glutamyl-L-lysine:alanyl-D-alanine | ATP + Ala-Ala + UDP-N-acetylmuramoyl-L-alanyl-gamma-D-glutamyl-L-lysine -> UDPMurAc(oyl-L-Ala-D-gamma-Glu-L-Lys-D-Ala-D-Ala) + ADP + Phosphate + H+ | cytosol | 6.3.2.10 | - | -